Reactions with no subsystem in Geodermatophilus obscurus (strain ATCC 25078 / DSM 43160 / JCM 3152 / G-20) (part 2 of 5)
Subsystem of Path2Models BMID000000141838, a genome-scale metabolic model of Geodermatophilus obscurus (strain ATCC 25078 / DSM 43160 / JCM 3152 / G-20). It holds 719 reactions and 602 genes.

- H(+) + a [2-oxoglutarate dehydrogenase E2 protein] N6-dihydrolipoyl-L-lysine + succinyl-CoA ⇌ CoA + a [2-oxoglutarate dehydrogenase E2 protein] N6-S-succinyldihydrolipoyl-L-lysine in the intracellular. MNXR63852_i (EC 2.3.1.61), encoded by MetaCyc_GI00_4220_MONOMER.
- precorrin-6B + S-adenosyl-L-methionine ⇌ precorrin-7: C44H52N4O14 + S-adenosyl-L-homocysteine + CO(2) + 3 H(+) in the intracellular. RXN-13824, encoded by MetaCyc_GI00_575_MONOMER.
- H(+) + S-adenosyl-L-homocysteine + cobalt-precorrin-7 ⇌ S-adenosyl-L-methionine + cobalt-precorrin-6B in the intracellular. MNXR17541_i (EC 2.1.1.-), encoded by MetaCyc_GI00_575_MONOMER.
- H(+) + cobalt-precorrin-6A + NADPH ⇌ cobalt-precorrin-6B + NADP(+) in the intracellular. MNXR1262_i, no gene assigned.
- H(+) + NADPH + 4-(3'-acetyl-5'-hydroxy-4'-oxo-1',4'-dihydronapthalen-2'-yl)-3-oxobutanoate ⇌ NADP(+) + (S)-4-(3'-acetyl-5'-hydroxy-4'-oxo-1',4'-dihydronapthalen-2'-yl)-3-hydroxybutanoate in the intracellular. MNXR18770_i (EC 1.1.1.-), no gene assigned.
- H(+) + NADPH + selenodiglutathione(2-) ⇌ H(+) + NADP(+) + glutathione + glutathioselenol(1-) in the intracellular. MNXR62701_i, no gene assigned.
- H(+) + NADPH + glutathioselenol(1-) ⇌ NADP(+) + glutathione + hydrogen selenide in the intracellular. MNXR62703_i, no gene assigned.
- 3 H(+) + selenous acid + AMP + glutathione disulfide(2-) ⇌ 2 H(+) + adenosine 5'-phosphoselenate + 2 glutathione in the intracellular. MNXR62674_i (EC 1.8.4.9), no gene assigned.
- hypoglycin A + glutathione ⇌ hypoglycin B + L-cysteinylglycine in the intracellular. MNXR23659_i (EC 2.3.2.2), encoded by MetaCyc_GI00_1107_MONOMER or MetaCyc_GI00_2360_MONOMER.
- elemental sulfur + glutathione ⇌ S-sulfanylglutathionate(1-) in the intracellular. MNXR24790_i, no gene assigned.
- 2 H(+) + 2 S-sulfanylglutathionate(1-) ⇌ bisorganyltrisulfane + hydrogen sulfide in the intracellular. MNXR37333_i, no gene assigned.
- AH2 + poly(sulfide) macromolecule ⇌ poly(sulfide) macromolecule + hydrogen sulfide + an oxidized electron acceptor in the intracellular. MNXR63485_i (EC 1.97.1.3), encoded by MetaCyc_GI00_353_MONOMER.
- H(+) + poly(sulfide) macromolecule ⇌ elemental sulfur + hydrogen sulfide in the intracellular. MNXR37787_i, no gene assigned.
- 2 5'-deoxyadenosine + 2 L-methionine zwitterion + a [lipoyl-carrier protein] N6-lipoyl-L-lysine ⇌ 2 S-adenosyl-L-methionine + a [lipoyl-carrier protein] N6-octanoyl-L-lysine + 2 hydrogen sulfide in the intracellular. MNXR63990_i (EC 2.8.1.8), encoded by MetaCyc_GI00_3408_MONOMER.
- an octanoyl-[acp] + lipoylprotein ⇌ a [lipoyl-carrier protein] N6-octanoyl-L-lysine + holo-[acyl-carrier protein] in the intracellular. MNXR63989_i (EC 2.3.1.181), encoded by MetaCyc_GI00_3404_MONOMER.
- a [glycine-cleavage complex H protein] N6-octanoyl-L-lysine + lipoylprotein ⇌ a [lipoyl-carrier protein] N6-octanoyl-L-lysine + glycine cleavage system lipoyl carrier in the intracellular. MNXR62756_i (EC 2.3.1.-), no gene assigned.
- ATP + octanoate + lipoylprotein ⇌ diphosphate(3-) + AMP + a [lipoyl-carrier protein] N6-octanoyl-L-lysine in the intracellular. MNXR63877_i, no gene assigned.
- a carboxy-adenylated small subunit of molybdopterin synthase + diphosphate(3-) ⇌ a small subunit of molybdopterin synthase + ATP in the intracellular. MNXR21418_i (EC 2.7.7.80), no gene assigned.
- 2 a small subunit of molybdopterin synthase + molybdopterin(3-) ⇌ 2 a thiocarboxylated small subunit of molybdopterin synthase + precursor Z + H2O in the intracellular. MNXR63500_i (EC 2.8.1.12), encoded by MetaCyc_GI00_5026_MONOMER.
- a carboxy-adenylated small subunit of molybdopterin synthase + an [L-cysteine desulfurase]-S-sulfanyl-L-cysteine ⇌ a thiocarboxylated small subunit of molybdopterin synthase + AMP + an L-cysteine desulfurase in the intracellular. MNXR22178_i (EC 2.8.1.11), no gene assigned.
- L-cysteine zwitterion + an L-cysteine desulfurase ⇌ L-alanine zwitterion + an [L-cysteine desulfurase]-S-sulfanyl-L-cysteine in the intracellular. MNXR24160_i (EC 2.8.1.7), encoded by MetaCyc_GI00_295_MONOMER or MetaCyc_GI00_4138_MONOMER or MetaCyc_GI00_5005_MONOMER.
- an L-cysteine desulfurase + S-sulfanyl-[acceptor] ⇌ an [L-cysteine desulfurase]-S-sulfanyl-L-cysteine + a sulfur acceptor in the intracellular. MNXR49618_i, encoded by MetaCyc_GI00_295_MONOMER or MetaCyc_GI00_4138_MONOMER or MetaCyc_GI00_5005_MONOMER.
- AMP + an L-cysteine desulfurase + a thiocarboxy-adenylated-[ThiS-Protein] ⇌ an [L-cysteine desulfurase]-S-sulfanyl-L-cysteine + a carboxy-adenylated-[ThiS sulfur-carrier protein] in the intracellular. MNXR22265_i, no gene assigned.
- a ThiI sulfur-carrier protein + AMP + a thiocarboxy-adenylated-[ThiS-Protein] ⇌ a [ThiI sulfur-carrier protein]-S-sulfanylcysteine + a carboxy-adenylated-[ThiS sulfur-carrier protein] in the intracellular. MNXR24016_i, no gene assigned.
- L-cysteine zwitterion + a [ThiI sulfur-carrier protein]-L-cysteine ⇌ a [ThiI sulfur-carrier protein]-S-sulfanylcysteine + L-alanine zwitterion in the intracellular. MNXR49832_i (EC 2.8.1.7), encoded by MetaCyc_GI00_295_MONOMER or MetaCyc_GI00_4138_MONOMER or MetaCyc_GI00_5005_MONOMER.
- H(+) + L-cysteine zwitterion + a sulfur acceptor ⇌ L-alanine zwitterion + S-sulfanyl-[acceptor] in the intracellular. MNXR62633_i (EC 2.8.1.7), encoded by MetaCyc_GI00_295_MONOMER or MetaCyc_GI00_4138_MONOMER or MetaCyc_GI00_5005_MONOMER.
- 2 H2O + N-acetyl-demethylphophinothricin tripeptide ⇌ 2 L-alanine zwitterion + N-acetyl demethylphosphinothricin in the intracellular. MNXR21059_i, no gene assigned.
- diphosphate(3-) + precursor Z ⇌ GTP in the intracellular. MNXR9544_i (EC 4.1.99.18), encoded by MetaCyc_GI00_5021_MONOMER.
- H(+) + ATP + molybdopterin(3-) ⇌ diphosphate(3-) + adenylyl-molybdopterin in the intracellular. MNXR63502_i (EC 2.7.7.75), no gene assigned.
- H(+) + molybdic acid + adenylyl-molybdopterin ⇌ 3 H(+) + AMP + H2O + MoO2-molybdopterin cofactor in the intracellular. adenylyl-molybdopterin:molybdate molybdate transferase (AMP-forming) (EC 2.10.1.1), encoded by MetaCyc_GI00_4522_MONOMER.
- 2 H(+) + diphosphate(3-) + AMP + a [tRNAIle2]-2-lysidine34 ⇌ a [tRNAIle2]-cytidine34 + ATP + L-lysinium(1+) in the intracellular. MNXR63196_i (EC 6.3.4.19), encoded by MetaCyc_GI00_627_MONOMER.
- diphosphate(3-) + AMP + 3-[(3aS,4S,7aS)-7a-methyl-1,5-dioxo-octahydro-1H-inden-4-yl]propanoyl-CoA ⇌ CoA + ATP + 9,17-dioxo-1,2,3,4,10,19-hexanorandrostan-5-oate in the intracellular. MNXR22341_i (EC 6.2.1.3), encoded by MetaCyc_GI00_3119_MONOMER.
- 2'-deoxyribonucleoside triphosphate + DNA ⇌ diphosphate(3-) + DNA in the intracellular. Deoxynucleoside triphosphate:DNA deoxynucleotidyltransferase (EC 2.7.7.31, 2.7.7.49, 2.7.7.7), encoded by MetaCyc_GI00_1640_MONOMER or MetaCyc_GI00_1973_MONOMER or MetaCyc_GI00_2148_MONOMER or MetaCyc_GI00_2149_MONOMER or MetaCyc_GI00_2806_MONOMER or MetaCyc_GI00_3283_MONOMER or MetaCyc_GI00_3323_MONOMER or MetaCyc_GI00_2_MONOMER or MetaCyc_GI00_486_MONOMER or MetaCyc_GI00_622_MONOMER or MetaCyc_GI00_3238_MONOMER or MetaCyc_GI00_3315_MONOMER or MetaCyc_GI00_3374_MONOMER or MetaCyc_GI00_5112_MONOMER.
- DNA + 2,6-diamino-5-formamido-4-hydroxypyrimidine ⇌ a DNA containing ring-opened 7-methylguanine + H2O in the intracellular. MNXR36914_i (EC 3.2.2.23), encoded by MetaCyc_GI00_220_MONOMER or MetaCyc_GI00_4074_MONOMER.
- H2O + a RNA-DNA hybrid ⇌ DNA + a nucleoside monophosphate in the intracellular. MNXR61655_i (EC 3.1.26.4), encoded by MetaCyc_GI00_4046_MONOMER.
- a tRNA precursor with a 5' extension and a short 3' extension ⇌ a tRNA precursor with a 5' extension + a nucleoside monophosphate in the intracellular. MNXR38001_i (EC 3.1.13.5), encoded by MetaCyc_GI00_1915_MONOMER.
- a tRNA precursor with a 5' extension ⇌ a single-stranded RNA + an uncharged tRNA in the intracellular. MNXR24308_i (EC 3.1.26.5), encoded by MetaCyc_GI00_5155_MONOMER.
- a tRNA precursor with a 5' extension and a short 3' extension ⇌ a single-stranded RNA + a tRNA precursor with a short 3' extension in the intracellular. MNXR19665_i (EC 3.1.26.5), encoded by MetaCyc_GI00_5155_MONOMER.
- RNase III mRNA processing substrate ⇌ RNase III processing product mRNA + 2 a single-stranded RNA in the intracellular. MNXR19663_i (EC 3.1.26.3), encoded by MetaCyc_GI00_4075_MONOMER.
- a tRNA precursor with a short 3' extension ⇌ an uncharged tRNA + a nucleoside monophosphate in the intracellular. MNXR38002_i (EC 3.1.13.5), encoded by MetaCyc_GI00_1915_MONOMER.
- ribonucleoside diphosphate + an uncharged tRNA ⇌ a tRNA precursor with a short 3' extension + phosphate in the intracellular. MNXR38000_i (EC 2.7.7.56), encoded by MetaCyc_GI00_1385_MONOMER.
- a tRNA precursor with a 5' extension and a long 3' trailer ⇌ a tRNA precursor with a 5' extension + a nucleoside monophosphate in the intracellular. MNXR37944_i (EC 3.1.13.1), encoded by MetaCyc_GI00_2297_MONOMER.
- ribonucleoside diphosphate + a tRNA precursor with a 5' extension ⇌ a tRNA precursor with a 5' extension and a short 3' extension + phosphate in the intracellular. MNXR37999_i (EC 2.7.7.56), encoded by MetaCyc_GI00_1385_MONOMER.
- a polycistronic tRNA precursor ⇌ a tRNA precursor with a 5' extension and a short 3' extension + a polycistronic tRNA precursor in the intracellular. MNXR24313_i (EC 3.1.26.12), no gene assigned.
- a tRNA precursor with a 5' extension and a long 3' trailer ⇌ a tRNA precursor with a 5' extension and a short 3' extension + a nucleoside monophosphate in the intracellular. MNXR37998_i (EC 3.1.13.1), encoded by MetaCyc_GI00_4000_MONOMER.
- H2O + ribonucleoside triphosphate ⇌ H(+) + diphosphate(3-) + a nucleoside monophosphate in the intracellular. MNXR36946_i (EC 3.6.1.19), encoded by MetaCyc_GI00_1386_MONOMER.
- DNA ⇌ a nucleoside monophosphate in the intracellular. MNXR37948_i (EC 3.1.11.-), encoded by MetaCyc_GI00_1973_MONOMER or MetaCyc_GI00_2148_MONOMER or MetaCyc_GI00_2149_MONOMER.
- H2O + single-stranded DNA ⇌ a single-stranded oligodeoxyribonucleotide + a nucleoside monophosphate in the intracellular. MNXR61637_i (EC 3.1.11.6), encoded by MetaCyc_GI00_1023_MONOMER or MetaCyc_GI00_1024_MONOMER.
- H2O + a dinucleotide (nucleic acid) ⇌ 2 H(+) + 2 a nucleoside monophosphate in the intracellular. MNXR62054_i (EC 3.6.1.9), encoded by MetaCyc_GI00_3320_MONOMER.
- ATP + messenger RNA ⇌ diphosphate(3-) + messenger RNA in the intracellular. MNXR62071_i (EC 2.7.7.19), encoded by MetaCyc_GI00_5139_MONOMER.
- H(+) + a 1,2-diacylglycerol-3-phosphate + CTP(3-) ⇌ diphosphate(3-) + a CDP-2,3,4-saturated-diacylglycerol in the intracellular. MNXR63932_i (EC 2.7.7.41), encoded by MetaCyc_GI00_4033_MONOMER.
- Dimethylallyl diphosphate + polynucleotide ⇌ diphosphate(3-) + a tRNA containing N6-dimethylallyladenosine in the intracellular. MNXR63935_i (EC 2.5.1.75), encoded by MetaCyc_GI00_3951_MONOMER.
- diphosphate(3-) + a uridylylated PII protein ⇌ a PII protein + UTP (3-) in the intracellular. MNXR24870_i (EC 2.7.7.59), encoded by MetaCyc_GI00_4059_MONOMER.
- H2O + an oxidized flavodoxin + dUTP(3-) ⇌ UTP (3-) + a reduced flavodoxin in the intracellular. MNXR24364_i, no gene assigned.
- H2O + dGTP(3-) + an oxidized flavodoxin ⇌ a reduced flavodoxin + GTP in the intracellular. MNXR24366_i, no gene assigned.
- H2O + dATP + an oxidized flavodoxin ⇌ ATP + a reduced flavodoxin in the intracellular. MNXR24365_i, no gene assigned.
- H2O + dCTP(3-) + an oxidized flavodoxin ⇌ a reduced flavodoxin + CTP(3-) in the intracellular. MNXR24363_i, no gene assigned.
- H(+) + an oxidized flavodoxin + NADPH ⇌ a reduced flavodoxin + NADP(+) in the intracellular. MNXR20356_i (EC 1.18.1.2), encoded by MetaCyc_GI00_859_MONOMER.
- H(+) + (S)-2-hydroxy-2-ethyl-3-oxobutanoate + NADPH ⇌ (2R,3R)-2,3-dihydroxy-3-methylpentanoate + NADP(+) in the intracellular. MNXR3146_i (EC 1.1.1.86), encoded by MetaCyc_GI00_4120_MONOMER.
- H(+) + NADPH + precorrin-6A ⇌ NADP(+) + precorrin-6B in the intracellular. MNXR32099_i (EC 1.3.1.54), encoded by MetaCyc_GI00_578_MONOMER.
- 2-dehydro-L-idonate + NADPH + H(+) ⇌ L-idonate + NADP(+) in the intracellular. RXN0-7021, encoded by MetaCyc_GI00_4117_MONOMER.
- 2,5-didehydro-D-gluconate + NADPH + H(+) ⇌ 2-dehydro-L-idonate + NADP(+) in the intracellular. RXN0-7020, encoded by MetaCyc_GI00_5017_MONOMER.
- a (1'-hydroxy-3',5'-dioxo-2'-(3''-oxobutanoyl)cyclohexyl)-3,5-dioxohexanethioate-[PKS-acp] + NADPH ⇌ a (1',5'-dihydroxy-3'-oxo-2'-(3''-oxobutanoyl)cyclohexyl)-3,5-dioxohexanethioate-[PKS-acp] + NADP(+) in the intracellular. MNXR24381_i (EC 1.3.1.-), encoded by MetaCyc_GI00_305_MONOMER or MetaCyc_GI00_601_MONOMER or MetaCyc_GI00_837_MONOMER or MetaCyc_GI00_1066_MONOMER or MetaCyc_GI00_1361_MONOMER or MetaCyc_GI00_1395_MONOMER or MetaCyc_GI00_2688_MONOMER or MetaCyc_GI00_3195_MONOMER or MetaCyc_GI00_3198_MONOMER or MetaCyc_GI00_3389_MONOMER or MetaCyc_GI00_3577_MONOMER or MetaCyc_GI00_3914_MONOMER or MetaCyc_GI00_4255_MONOMER or MetaCyc_GI00_4257_MONOMER or MetaCyc_GI00_5001_MONOMER or MetaCyc_GI00_5089_MONOMER.
- H(+) + NADPH + 2,5-didehydro-D-gluconate ⇌ NADP(+) + 5-dehydro-D-gluconate in the intracellular. 5-dehydro-D-gluconate:NADP+ 2-oxidoreductase (EC 1.1.1.-, 1.1.1.215), encoded by MetaCyc_GI00_4117_MONOMER.
- H(+) + NADPH + 2,5-didehydro-D-gluconate ⇌ NADP(+) + 2-dehydro-D-gluconate in the intracellular. 2-dehydro-D-gluconate:NADP+ 2-oxidoreductase (EC 1.1.1.274), encoded by MetaCyc_GI00_2797_MONOMER or MetaCyc_GI00_5017_MONOMER.
- (4S)-4-hydroxy-2,3,4,5-tetrahydro-(2S)-dipicolinate + NADPH + H(+) ⇌ (S)-2,3,4,5-tetrahydrodipicolinate(2-) + NADP(+) + H2O in the intracellular. RXN-14014, encoded by MetaCyc_GI00_3997_MONOMER.
- 3 H(+) + methyl-1,4-benzoquinone + NADPH ⇌ methyl-1,4-benzoquinol + NADP(+) in the intracellular. MNXR24265_i (EC 1.6.5.-), encoded by MetaCyc_GI00_296_MONOMER.
- H(+) + NADPH + an oxidized electron acceptor ⇌ AH2 + NADP(+) in the intracellular. NADPH:acceptor oxidoreductase (EC 1.6.99.1, 1.6.99.6), encoded by MetaCyc_GI00_1816_MONOMER.
- AH2 ⇌ an oxidized electron acceptor + H2 in the intracellular. hydrogen:(acceptor) oxidoreductase (EC 1.12.1.2, 1.12.2.1, 1.12.99.6), no gene assigned.
- 2 H2O + linoleate + an oxidized electron acceptor ⇌ AH2 + oleate + dioxygen in the intracellular. MNXR58323_i (EC 1.14.19.-, 1.14.19.6), encoded by MetaCyc_GI00_5121_MONOMER.
- 2 H(+) + ascorbate + an oxidized electron acceptor ⇌ AH2 + Ascorbate radical in the intracellular. MNXR62255_i, no gene assigned.
- H(+) + 2-acetyllactate + an oxidized electron acceptor ⇌ CO(2) + butane-2,3-dione + AH2 in the intracellular. MNXR63289_i, no gene assigned.
- pyruvate + AH2 ⇌ (S)-lactate + an oxidized electron acceptor in the intracellular. MNXR62000_i, encoded by MetaCyc_GI00_3663_MONOMER or MetaCyc_GI00_3832_MONOMER.
- H2O + 3-demethylubiquinol-8 + an oxidized electron acceptor ⇌ 5-methoxy-2-methyl-3-octaprenylhydroquinone + AH2 + dioxygen in the intracellular. MNXR62055_i (EC 1.14.-.-), encoded by MetaCyc_GI00_2414_MONOMER.
- H(+) + 5-methoxy-2-methyl-3-octaprenylhydroquinone + S-adenosyl-L-homocysteine ⇌ S-adenosyl-L-methionine + 6-methoxy-2-octaprenylhydroquinone in the intracellular. MNXR36762_i (EC 2.1.1.201), encoded by MetaCyc_GI00_4616_MONOMER.
- H2O + NADP(+) + 6-methoxy-2-octaprenylhydroquinone ⇌ H(+) + 2-methoxy-6-(all-trans-octaprenyl)phenol + dioxygen + NADPH in the intracellular. MNXR36761_i (EC 1.14.13.-), no gene assigned.
- H(+) + urate + H2O + dioxygen ⇌ 5-hydroxyisouric acid + hydrogen peroxide in the intracellular. MNXR26467_i (EC 1.7.3.3), encoded by MetaCyc_GI00_2867_MONOMER.
- 2-cis,4-trans-xanthoxin + (3S,5R,6S)-5,6-epoxy-3-hydroxy-5,6-dihydro-12'-apo-β-caroten-12'-al ⇌ 9-cis-violaxanthin + dioxygen in the intracellular. MNXR33959_i (EC 1.13.11.51), encoded by MetaCyc_GI00_2512_MONOMER.
- dioxygen + 9-cis-epoxycarotenoid ⇌ 2-cis,4-trans-xanthoxin + 12'-apo-carotenal in the intracellular. 9-cis-epoxycarotenoid 11,12-dioxygenase (EC 1.13.11.51), encoded by MetaCyc_GI00_2512_MONOMER.
- H(+) + 6-(2-azaniumyl-2-carboxylatoethyl)-7,8-dioxo-1,2,3,4,7,8-hexahydroquinoline-2,4-dicarboxylate + 3 dioxygen ⇌ 4,5-dioxo-4,5-dihydro-1H-pyrrolo[2,3-f]quinoline-2,7,9-tricarboxylate + 2 H2O + 2 hydrogen peroxide in the intracellular. MNXR19275_i (EC 1.3.3.11), encoded by MetaCyc_GI00_2482_MONOMER.
- hydrogen peroxide + a 2-oxocarboxylate ⇌ a (2S)-2-hydroxycarboxylate + dioxygen in the intracellular. (S)-2-Hydroxy-acid:oxygen 2-oxidoreductase (EC 1.1.3.15), encoded by MetaCyc_GI00_2464_MONOMER.
- dioxygen + Cl(-) ⇌ chlorite in the intracellular. chloride:oxygen oxidoreductase (EC 1.13.11.49), encoded by MetaCyc_GI00_1919_MONOMER.
- 2 H2O + chlorite + an oxidized electron acceptor ⇌ H(+) + perchlorate + AH2 in the intracellular. MNXR62396_i (EC 1.97.1.-), no gene assigned.
- H(+) + H2O + phosphonoformaldehyde + an oxidized electron acceptor ⇌ AH2 + phosphonatoformate in the intracellular. MNXR62220_i, encoded by MetaCyc_GI00_2857_MONOMER.
- 5 H(+) + phosphonoformaldehyde + an oxidized electron acceptor ⇌ AH2 + hydroxymethylphosphonate in the intracellular. MNXR62221_i, encoded by MetaCyc_GI00_2468_MONOMER.
- H2O + carbon monoxide + an oxidized electron acceptor ⇌ CO(2) + AH2 in the intracellular. MNXR58298_i (EC 1.2.99.2), encoded by MetaCyc_GI00_171_MONOMER or MetaCyc_GI00_4982_MONOMER or MetaCyc_GI00_174_MONOMER.
- 2 H(+) + 2-iminoacetate + 5'-deoxyadenosine + L-methionine zwitterion + 4-methylphenol + an oxidized electron acceptor ⇌ S-adenosyl-L-methionine + AH2 + L-tyrosine zwitterion in the intracellular. MNXR57578_i (EC 4.1.99.19), no gene assigned.
- H(+) + H2O + chlorite + an oxidized electron acceptor ⇌ AH2 + chlorate in the intracellular. Chlorite:acceptor oxidoreductase (EC 1.97.1.1), no gene assigned.
- 2 H(+) + S-adenosyl-L-homocysteine + cobalt-precorrin-6A ⇌ S-adenosyl-L-methionine + cobalt-precorrin-5B in the intracellular. MNXR9218_i (EC 2.1.1.195), no gene assigned.
- H2O + cobalt-precorrin-5A ⇌ H(+) + cobalt-precorrin-5B + acetaldehyde in the intracellular. MNXR9226_i (EC 3.7.1.12), no gene assigned.
- ethanol + L-glutamine residue ⇌ an ubiquinol + acetaldehyde in the intracellular. MNXR62271_i (EC 1.1.5.5), encoded by MetaCyc_GI00_2543_MONOMER.
- (S)-dihydroorotate + L-glutamine residue ⇌ an ubiquinol + orotate in the intracellular. MNXR63948_i (EC 1.3.5.2, 1.3.99.11), encoded by MetaCyc_GI00_3164_MONOMER.
- succinate(2-) + L-glutamine residue ⇌ an ubiquinol + fumarate(2-) in the intracellular. MNXR64189_i (EC 1.3.5.1), encoded by MetaCyc_GI00_1070_MONOMER or MetaCyc_GI00_1071_MONOMER or MetaCyc_GI00_1824_MONOMER.
- 4 H(+) + 2 H2O + 2 L-glutamine residue ⇌ 4 H(+) + 2 an ubiquinol + dioxygen in the intracellular. MNXR63906_i (EC 1.10.3.-), encoded by MetaCyc_GI00_2766_MONOMER or MetaCyc_GI00_2767_MONOMER or MetaCyc_GI00_3653_MONOMER or MetaCyc_GI00_3654_MONOMER.
- 5 H(+) + 2 H2O + 2 L-glutamine residue ⇌ 5 H(+) + 2 an ubiquinol + dioxygen in the intracellular. MNXR62587_i (EC 1.10.3.10, 1.10.3.11), encoded by MetaCyc_GI00_2766_MONOMER or MetaCyc_GI00_2767_MONOMER or MetaCyc_GI00_3653_MONOMER or MetaCyc_GI00_3654_MONOMER.
- H(+) + NADH(2-) + L-glutamine residue ⇌ an ubiquinol + NAD(+) in the intracellular. MNXR63912_i (EC 1.6.5.3, 1.6.5.9), encoded by MetaCyc_GI00_1724_MONOMER or MetaCyc_GI00_1727_MONOMER or MetaCyc_GI00_4605_MONOMER or MetaCyc_GI00_4614_MONOMER.
- 5 H(+) + NADH(2-) + L-glutamine residue ⇌ 4 H(+) + an ubiquinol + NAD(+) in the intracellular. MNXR62045_i (EC 1.6.5.3), encoded by MetaCyc_GI00_506_MONOMER or MetaCyc_GI00_1724_MONOMER or MetaCyc_GI00_1727_MONOMER or MetaCyc_GI00_1728_MONOMER or MetaCyc_GI00_1730_MONOMER or MetaCyc_GI00_2958_MONOMER or MetaCyc_GI00_4601_MONOMER or MetaCyc_GI00_4602_MONOMER or MetaCyc_GI00_4604_MONOMER or MetaCyc_GI00_4605_MONOMER or MetaCyc_GI00_4610_MONOMER or MetaCyc_GI00_4614_MONOMER.
- H(+) + an ubiquinol + (S)-1-pyrroline-5-carboxylate ⇌ L-proline + L-glutamine residue in the intracellular. MNXR63984_i, encoded by MetaCyc_GI00_1446_MONOMER.
- 2 a reduced c-type cytochrome + L-glutamine residue ⇌ an ubiquinol + 2 ferricytochrome c in the intracellular. MNXR61449_i (EC 1.10.2.2), no gene assigned.
- L-glutamine residue + sn-glycerol 3-phosphate(2-) ⇌ an ubiquinol + glycerone phosphate in the intracellular. MNXR63900_i (EC 1.1.5.3), encoded by MetaCyc_GI00_5098_MONOMER.
- pyruvate + glycerone phosphate ⇌ glycerone + phosphoenolpyruvate in the intracellular. Phosphoenolpyruvate:glycerone phosphotransferase (EC 2.7.1.121), encoded by MetaCyc_GI00_2374_MONOMER.
- CO(2) + phosphoenolpyruvate + IDP ⇌ ITP(3-) + oxaloacetate in the intracellular. MNXR62608_i (EC 4.1.1.32), encoded by MetaCyc_GI00_4936_MONOMER.
- a menaquinol + oxaloacetate ⇌ a menaquinone + (S)-malate in the intracellular. MNXR52452_i (EC 1.1.5.4), encoded by MetaCyc_GI00_2428_MONOMER or MetaCyc_GI00_3288_MONOMER.
- succinate(2-) + a menaquinone ⇌ a menaquinol + fumarate(2-) in the intracellular. MNXR52112_i (EC 1.3.5.4), encoded by MetaCyc_GI00_3261_MONOMER.
- protoporphyrinogen(2-) + 3 a menaquinone ⇌ 3 a menaquinol + Protoporphyrin in the intracellular. MNXR63934_i (EC 1.3.5.3), no gene assigned.
- H(+) + succinate(2-) + Iminoaspartate ⇌ L-aspartate(1-) + fumarate(2-) in the intracellular. MNXR55084_i (EC 1.4.3.-, 1.4.3.16), encoded by MetaCyc_GI00_647_MONOMER.
- H(+) + canavaninosuccinate + diphosphate(3-) + AMP ⇌ O-ureidohomoserine + ATP + L-aspartate(1-) in the intracellular. MNXR20784_i (EC 6.3.4.5), encoded by MetaCyc_GI00_2229_MONOMER.
- carbamoyl phosphate(2-) + L-canaline ⇌ O-ureidohomoserine + phosphate in the intracellular. MNXR23556_i (EC 2.1.3.-), encoded by MetaCyc_GI00_3057_MONOMER.
- L-canavanine + fumarate(2-) ⇌ canavaninosuccinate in the intracellular. MNXR22505_i (EC 4.3.2.1), encoded by MetaCyc_GI00_3055_MONOMER.
- oxaloacetate + a [citrate-lyase] (acetyl form) ⇌ a [citrate-lyase] (citryl form) in the intracellular. MNXR20228_i (EC 4.1.3.34), encoded by MetaCyc_GI00_1155_MONOMER.
- citrate + a [citrate-lyase] (acetyl form) ⇌ a [citrate-lyase] (citryl form) + acetate in the intracellular. MNXR20229_i (EC 2.8.3.10), encoded by MetaCyc_GI00_1155_MONOMER.
- H2O + dioxygen + acetaldehyde ⇌ H(+) + hydrogen peroxide + acetate in the intracellular. MNXR23047_i (EC 1.2.3.1), encoded by MetaCyc_GI00_172_MONOMER or MetaCyc_GI00_4721_MONOMER or MetaCyc_GI00_4984_MONOMER.
- acetate + ATP + a [citrate-lyase] (thiol form) ⇌ diphosphate(3-) + AMP + a [citrate-lyase] (acetyl form) in the intracellular. MNXR20224_i (EC 6.2.1.22), no gene assigned.
- S-acetylphosphopantotheine(2-) + a [citrate-lyase] (thiol form) ⇌ D-pantetheine 4'-phosphate + a [citrate-lyase] (acetyl form) in the intracellular. MNXR19391_i (EC 2.3.1.49), no gene assigned.
- 6 H2O + a [citrate-lyase] (acetyl form) ⇌ 6 acetate + a [citrate-lyase] (thiol form) in the intracellular. MNXR20227_i (EC 3.1.2.16), no gene assigned.
- 2 H(+) + acetate + L-selenocysteine zwitterion ⇌ H(+) + O-acetyl-L-serine zwitterion + hydrogen selenide in the intracellular. O3-Acetyl-L-serine acetate-lyase (adding hydrogen sulfide) (EC 2.5.1.47), encoded by MetaCyc_GI00_1379_MONOMER.
- 2 diphosphate(3-) + c-di-GMP(2-) ⇌ 2 GTP in the intracellular. GTP:GTP guanylyltransferase (EC 2.7.7.65), encoded by MetaCyc_GI00_272_MONOMER or MetaCyc_GI00_273_MONOMER or MetaCyc_GI00_500_MONOMER or MetaCyc_GI00_908_MONOMER or MetaCyc_GI00_1250_MONOMER or MetaCyc_GI00_1805_MONOMER or MetaCyc_GI00_2210_MONOMER or MetaCyc_GI00_3115_MONOMER or MetaCyc_GI00_3406_MONOMER or MetaCyc_GI00_3444_MONOMER or MetaCyc_GI00_3557_MONOMER or MetaCyc_GI00_3905_MONOMER or MetaCyc_GI00_4587_MONOMER or MetaCyc_GI00_5033_MONOMER.
- diphosphate(3-) + AMP + acetoacetyl-CoA ⇌ CoA + acetoacetate + ATP in the intracellular. MNXR61848_i (EC 6.2.1.16), encoded by MetaCyc_GI00_450_MONOMER or MetaCyc_GI00_933_MONOMER or MetaCyc_GI00_4952_MONOMER.
- acetoacetate + succinyl-CoA ⇌ succinate(2-) + acetoacetyl-CoA in the intracellular. MNXR64155_i (EC 2.8.3.5), encoded by MetaCyc_GI00_4389_MONOMER or MetaCyc_GI00_4390_MONOMER.
- H(+) + acetyl-CoA(4-) + malonyl-CoA ⇌ CoA + CO(2) + acetoacetyl-CoA in the intracellular. MNXR62395_i (EC 2.3.1.194), encoded by MetaCyc_GI00_450_MONOMER or MetaCyc_GI00_933_MONOMER or MetaCyc_GI00_4952_MONOMER.
- H(+) + NADPH + acetoacetyl-CoA ⇌ (R)-3-hydroxybutanoyl-CoA(4-) + NADP(+) in the intracellular. MNXR63284_i (EC 1.1.1.36), encoded by MetaCyc_GI00_3869_MONOMER.
- H(+) + plastoquinone-9 + NADPH ⇌ plastoquinol-9 + NADP(+) in the intracellular. MNXR62581_i (EC 1.6.5.2), encoded by MetaCyc_GI00_296_MONOMER.
- 2 plastoquinol-9 + dioxygen ⇌ 2 plastoquinone-9 + 2 H2O + 4 hnu in the intracellular. MNXR26753_i (EC 1.10.3.9), encoded by MetaCyc_GI00_1724_MONOMER or MetaCyc_GI00_4605_MONOMER or MetaCyc_GI00_4614_MONOMER.
- plastoquinol-9 + 9,9',15-tri-cis-zeta-carotene ⇌ plastoquinone-9 + 15,9'-di-cis-phytofluene in the intracellular. MNXR22015_i (EC 1.3.5.5), encoded by MetaCyc_GI00_1126_MONOMER or MetaCyc_GI00_3347_MONOMER.
- plastoquinol-9 + 15,9'-di-cis-phytofluene ⇌ plastoquinone-9 + 15-cis-phytoene in the intracellular. MNXR22014_i (EC 1.3.5.5), encoded by MetaCyc_GI00_1126_MONOMER or MetaCyc_GI00_3347_MONOMER.
- 2 plastoquinol-9 + 9,9',15-tri-cis-zeta-carotene ⇌ 2 plastoquinone-9 + 15-cis-phytoene in the intracellular. MNXR21412_i (EC 1.3.5.5), encoded by MetaCyc_GI00_1126_MONOMER or MetaCyc_GI00_3347_MONOMER.
- 2 trans,trans,cis-Geranylgeranyl diphosphate ⇌ 2 diphosphate(3-) + 15-cis-phytoene in the intracellular. MNXR62927_i (EC 2.5.1.32), encoded by MetaCyc_GI00_3348_MONOMER.
- ATP + a glutamine synthase ⇌ diphosphate(3-) + adenylyl-glutamine synthase in the intracellular. MNXR20434_i (EC 2.7.7.42), encoded by MetaCyc_GI00_3434_MONOMER.
- H(+) + diphosphate(3-) + GTP ⇌ H(+) + guanosine 3'-diphosphate 5'-triphosphate + H2O in the intracellular. MNXR63945_i (EC 3.1.7.2), encoded by MetaCyc_GI00_3204_MONOMER.
- H(+) + 2 phosphate ⇌ diphosphate(3-) + H2O in the intracellular. diphosphate phosphohydrolase (EC 3.6.1.1), encoded by MetaCyc_GI00_2634_MONOMER or MetaCyc_GI00_614_MONOMER or MetaCyc_GI00_624_MONOMER or MetaCyc_GI00_1818_MONOMER.
- diphosphate(3-) + RNA ⇌ RNA + ribonucleoside triphosphate in the intracellular. MNXR14612_i (EC 2.7.7.48, 2.7.7.6), encoded by MetaCyc_GI00_4531_MONOMER or MetaCyc_GI00_4570_MONOMER or MetaCyc_GI00_4571_MONOMER.
- RNA + ribonucleoside diphosphate ⇌ RNA + phosphate in the intracellular. MNXR17217_i (EC 2.7.7.56, 2.7.7.8), encoded by MetaCyc_GI00_4000_MONOMER or MetaCyc_GI00_1385_MONOMER.
- H(+) + ATP + ribonucleoside diphosphate ⇌ ribonucleoside triphosphate + ADP in the intracellular. ATP:nucleoside-diphosphate phosphotransferase (EC 2.7.4.6), encoded by MetaCyc_GI00_1611_MONOMER.
- H(+) + 1,4-dihydroxy-2-naphthoate + all-trans-Octaprenyl diphosphate ⇌ diphosphate(3-) + CO(2) + 2-demethylmenaquinol-8 in the intracellular. MNXR55224_i (EC 2.5.1.74), encoded by MetaCyc_GI00_4621_MONOMER.
- H(+) + S-adenosyl-L-homocysteine + menaquinol-8 ⇌ S-adenosyl-L-methionine + 2-demethylmenaquinol-8 in the intracellular. MNXR710_i (EC 2.1.1.163), encoded by MetaCyc_GI00_2549_MONOMER or MetaCyc_GI00_3830_MONOMER or MetaCyc_GI00_4616_MONOMER.
- H(+) + S-adenosyl-L-homocysteine + cobalt-precorrin-3 ⇌ S-adenosyl-L-methionine + cobalt-precorrin-2 in the intracellular. MNXR37815_i (EC 2.1.1.151), encoded by MetaCyc_GI00_586_MONOMER.
- S-adenosyl-L-homocysteine + a protein c-terminal s-farnesyl-l-cysteine methyl ester ⇌ S-adenosyl-L-methionine + a protein c-terminal S-farnesyl-L-cysteine in the intracellular. MNXR19339_i (EC 2.1.1.100), encoded by MetaCyc_GI00_5113_MONOMER.
- H(+) + S-adenosyl-L-homocysteine + N1-methylguanine9 in tRNA ⇌ guanine9 in tRNA + S-adenosyl-L-methionine in the intracellular. MNXR57541_i (EC 2.1.1.221), encoded by MetaCyc_GI00_4051_MONOMER.
- H(+) + S-adenosyl-L-homocysteine + N1-methylguanine37 in tRNA ⇌ guanine37 in tRNA + S-adenosyl-L-methionine in the intracellular. MNXR57540_i (EC 2.1.1.228), encoded by MetaCyc_GI00_4051_MONOMER.
- precorrin-7: C44H52N4O14 + S-adenosyl-L-methionine ⇌ precorrin-8X(7-) + S-adenosyl-L-homocysteine + 2 H(+) in the intracellular. RXN-13826, encoded by MetaCyc_GI00_575_MONOMER.
- S-adenosyl-L-homocysteine + a methylated methyl acceptor ⇌ S-adenosyl-L-methionine + a demethylated methyl acceptor in the intracellular. MNXR49698_i (EC 2.1.1.-), no gene assigned.
- H(+) + S-adenosyl-L-homocysteine + a [protein]-N5-methyl-L-glutamine ⇌ S-adenosyl-L-methionine + a [protein]-L-glutamine in the intracellular. MNXR24116_i, encoded by MetaCyc_GI00_4877_MONOMER.
- H2O + a [protein]-L-glutamine ⇌ NH4(+) + peptidyl-glutamate in the intracellular. MNXR61902_i (EC 3.5.1.44), encoded by MetaCyc_GI00_5063_MONOMER.
- N-acetylmuramoyl-L-alanyl-D-isoglutaminyl-N-(β-D-asparatyl)-L-lysyl-D-alanine-diphosphoundecaprenyl-N-acetylglucosamine + NH4(+) ⇌ N-acetylmuramoyl-L-alanyl-D-isoglutaminyl-N-(β-D-asparaginyl)-L-lysyl-D-alanine-diphosphoundecaprenyl-N-acetylglucosamine + H2O in the intracellular. MNXR21402_i, no gene assigned.
- H(+) + a peptidoglycan dimer (tetrapeptide) + Undecaprenyl diphosphate ⇌ 2 N-acetylmuramoyl-L-alanyl-D-isoglutaminyl-N-(β-D-asparaginyl)-L-lysyl-D-alanine-diphosphoundecaprenyl-N-acetylglucosamine in the intracellular. MNXR62355_i (EC 2.4.1.129), encoded by MetaCyc_GI00_39_MONOMER or MetaCyc_GI00_711_MONOMER or MetaCyc_GI00_3306_MONOMER or MetaCyc_GI00_5131_MONOMER.